Generated by homology with MetaCyc database (JunGeng/Microbiota-D3): UDP-N-acetylmuramoyl-pentapeptide biosynthesis III (meso-diaminopimelate containing)
Organism: Mitsuokella multacida DSM 20544
4 reactions and 4 genes.

- ATP + 2 D-alanine → ADP + D-alanyl-D-alanine + H+ + phosphate in the system. D-alanine-D-alanine ligase;D-alaninemdashD-alanine ligase;D-alanine--D-alanine ligase;D-alanine:D-alanine ligase (EC 6.3.2.4), encoded by MITSMUL_RS11615.
- phosphoenolpyruvate + UDP-N-acetyl-alpha-D-glucosamine → phosphate + UDP-N-acetyl-alpha-D-glucosamine-enolpyruvate in the system. UDP-N-acetylglucosamine 1-carboxyvinyltransferase;UDP-N-acetylglucosamine enolpyruvyl transferase (EC 2.5.1.7), encoded by murA.
- NADPH + H+ + UDP-N-acetyl-alpha-D-glucosamine-enolpyruvate → NADP+ + UDP-N-acetyl-alpha-D-muramate in the system. UDP-N-acetylenolpyruvylglucosamine reductase;UDP-N-acetylenolpyruvoylglucosamine reductase (EC 1.3.1.98), encoded by murB.
- ATP + L-alanine + UDP-N-acetyl-alpha-D-muramate → ADP + UDP-N-acetyl-alpha-D-muramoyl-L-alanine + H+ + phosphate in the system. UDP-N-acetylmuramatemdashL-alanine ligase;UDP-N-acetylmuramate--L-alanine ligase;UDP-N-acetylmuramoyl--L-alanine ligase (EC 6.3.2.8), encoded by WP_005842951.1.

Genes: MITSMUL_RS11615, murB, murA, WP_005842951.1